MetaCyc:phylloquinol biosynthesis in an organism or community that the file does not name
Subsystem of Model Exported from COBRA Toolbox (emilpaulitz/PCM), a genome-scale metabolic model of an organism or community that the file does not name. It holds 5 reactions and 3 genes.

1. phytyl-diphosphate:2-carboxy-1,4-naphthoquinone phytyltransferase (R12255), EC 2.5.1.130
   [PR010401] Phytyl_diphosphate + 2-Carboxy-1,4-naphthoquinone + 0.865382 prot_Q0WUA3 => Diphosphate, Pyrophosphate + 2-Phytyl-1,4-naphthoquinone + CO2, carbon dioxide  (chloroplast)
   Genes: At1g60600
   Note: Evidence and GPR from Uniprot or BRENDA

2. NADPH:demethylphylloquinone oxidoreductase (R11061), EC 1.6.5.12
   NADPH + H+, proton + 2-Phytyl-1,4-naphthoquinone + 1.78686 prot_Q8GXR9 => NADP+ + Demethylphylloquinol  (chloroplast)
   Genes: At5g08740

3. S-adenosyl-L-methionine:2-phytyl-1,4-naphthoquinol C-methyltransferase (R04994), EC 2.1.1.329
   Demethylphylloquinol + S-Adenosylmethionine + 18.3403 prot_Q3ED65 => H+, proton + Phylloquinol + Adenosylhomocysteine  (chloroplast)
   Genes: At1g23360

4. S-adenosyl-L-methionine:2-phytyl-1,4-naphthoquinol C-methyltransferase (reversible) (R04994_REV), EC 2.1.1.329
   H+, proton + Phylloquinol + Adenosylhomocysteine + 18.3403 prot_Q3ED65 => Demethylphylloquinol + S-Adenosylmethionine  (chloroplast)
   Genes: At1g23360

5. NADPH:demethylphylloquinone oxidoreductase (reversible) (R11061_REV), EC 1.6.5.12
   NADP+ + Demethylphylloquinol + 3.08091 prot_Q8GXR9 => NADPH + H+, proton + 2-Phytyl-1,4-naphthoquinone  (chloroplast)
   Genes: At5g08740